iCbes, Genome-scale metabolic model of Cladicellulosiruptor bescii (zhanglab/GEM-iCbes): "D-Glutamine and D-glutamate metabolism"
Organism: an organism or community that the file does not name
4 reactions and 4 genes.

- L-Glutamate ⇌ D-Glutamate in the cytosol. glutamate racemase (EC 5.1.1.3), encoded by Athe_2038.
- ATP + D-Glutamate + UDP-N-acetylmuramoyl-L-alanine ⇌ ADP + Orthophosphate + H+ + UDP-N-acetylmuramoyl-L-alanyl-D-glutamate in the cytosol. UDP-N-acetylmuramoyl-L-alanine:D-glutamate ligase(ADP-forming) (EC 6.3.2.9), encoded by Athe_0776.
- H2O + D-Glutamine → Ammonia + H+ + D-Glutamate in the cytosol. D-Glutamine amidohydrolase (EC 3.5.1.2, 3.5.1.35, 3.5.1.38), encoded by Athe_1450.
- ATP + L-Alanine + UDP-N-acetylmuramate ⇌ ADP + Orthophosphate + H+ + UDP-N-acetylmuramoyl-L-alanine in the cytosol. UDP-N-acetylmuramate:L-alanine ligase (ADP-forming) (EC 6.3.2.8), encoded by Athe_2401.